# Metabolic pathways - Acidimicrobium ferrooxidans (part 3 of 6)
KEGG pathway afo01100
Organism: Acidimicrobium ferrooxidans (Prokaryotes > Bacteria > Actinomycetota > Acidimicrobium)
Genes are placed on KEGG's reference pathway by orthology. The organism may not use every step.
Only part of this genome's gene assignments is listed here.

[C5 isoprenoid biosynthesis, non-mevalonate pathway (module M00096, partly present)]
(3) 2-C-Methyl-D-erythritol 4-phosphate <=> 4-(Cytidine 5'-diphospho)-2-C-methyl-D-erythritol. 2-C-Methyl-D-erythritol 4-phosphate + CTP <=> 4-(Cytidine 5'-diphospho)-2-C-methyl-D-erythritol + Diphosphate (R05633, EC 2.7.7.60). Catalysed by 2-C-methyl-D-erythritol 4-phosphate cytidylyltransferase / 2-C-methyl-D-erythritol 2,4-cyclodiphosphate synthase: Afer_1900.
(4) 4-(Cytidine 5'-diphospho)-2-C-methyl-D-erythritol <=> 2-Phospho-4-(cytidine 5'-diphospho)-2-C-methyl-D-erythritol. 4-(Cytidine 5'-diphospho)-2-C-methyl-D-erythritol + ATP <=> 2-Phospho-4-(cytidine 5'-diphospho)-2-C-methyl-D-erythritol + ADP (R05634, EC 2.7.1.148). Catalysed by 4-diphosphocytidyl-2-C-methyl-D-erythritol kinase: Afer_0526.
(5) 2-Phospho-4-(cytidine 5'-diphospho)-2-C-methyl-D-erythritol <=> 2-C-Methyl-D-erythritol 2,4-cyclodiphosphate. 2-Phospho-4-(cytidine 5'-diphospho)-2-C-methyl-D-erythritol <=> 2-C-Methyl-D-erythritol 2,4-cyclodiphosphate + CMP (R05637, EC 4.6.1.12). Catalysed by 2-C-methyl-D-erythritol 4-phosphate cytidylyltransferase / 2-C-methyl-D-erythritol 2,4-cyclodiphosphate synthase: Afer_1900.
(6) 2-C-Methyl-D-erythritol 2,4-cyclodiphosphate <=> 1-Hydroxy-2-methyl-2-butenyl 4-diphosphate. 2-C-Methyl-D-erythritol 2,4-cyclodiphosphate + 2 Reduced ferredoxin <=> 1-Hydroxy-2-methyl-2-butenyl 4-diphosphate + H2O + 2 Oxidized ferredoxin (R08689, EC 1.17.7.1). Catalysed by (E)-4-hydroxy-3-methylbut-2-enyl-diphosphate synthase: Afer_0633. Alternatively: 1-Hydroxy-2-methyl-2-butenyl 4-diphosphate + H2O + Oxidized flavodoxin <=> 2-C-Methyl-D-erythritol 2,4-cyclodiphosphate + Reduced flavodoxin (R10859, EC 1.17.7.3). Catalysed by (E)-4-hydroxy-3-methylbut-2-enyl-diphosphate synthase: Afer_0633.
(7) 1-Hydroxy-2-methyl-2-butenyl 4-diphosphate <=> Isopentenyl diphosphate. 1-Hydroxy-2-methyl-2-butenyl 4-diphosphate + 2 Reduced ferredoxin + 2 H+ <=> Isopentenyl diphosphate + 2 Oxidized ferredoxin + H2O (R05884, EC 1.17.7.4). Catalysed by 4-hydroxy-3-methylbut-2-en-1-yl diphosphate reductase: Afer_1349.
(8) Isopentenyl diphosphate <=> Dimethylallyl diphosphate. Reaction R01123.

[Cobalamin biosynthesis, aerobic, uroporphyrinogen III => precorrin 2 => cobyrinate a,c-diamide (module M00925, partly present)]
(1) Uroporphyrinogen III <=> Precorrin 2. Reaction R03194 (Afer_0251), as in step 1 of module M00924.
(2) Precorrin 2 <=> Precorrin 3A. S-Adenosyl-L-methionine + Precorrin 2 <=> S-Adenosyl-L-homocysteine + Precorrin 3A + H+ (R03948, EC 2.1.1.130). Catalysed by precorrin-2/cobalt-factor-2 C20-methyltransferase: Afer_0535.
(3) Precorrin 3A <=> Precorrin 3B. Reaction R05217.
(4) Precorrin 3B <=> Precorrin 4. S-Adenosyl-L-methionine + Precorrin 3B <=> S-Adenosyl-L-homocysteine + Precorrin 4 (R05180, EC 2.1.1.131). Catalysed by cobalt-precorrin 5A hydrolase / cobalt-factor III methyltransferase / precorrin-3B C17-methyltransferase: Afer_0802.
(5) Precorrin 4 <=> Precorrin 5. S-Adenosyl-L-methionine + Precorrin 4 <=> S-Adenosyl-L-homocysteine + Precorrin 5 (R05181, EC 2.1.1.133). Catalysed by precorrin-4/cobalt-precorrin-4 C11-methyltransferase: Afer_0806.
(6) Precorrin 5 <=> Precorrin 6X. Reaction R05219.
(7) Precorrin 6X <=> Precorrin 6Y. Reaction R05150.
(8) Precorrin 6Y <=> Precorrin 8X. 2 S-Adenosyl-L-methionine + Precorrin 6Y <=> 2 S-Adenosyl-L-homocysteine + Precorrin 8X + CO2 (R05149, EC 2.1.1.132). Catalysed by precorrin-6B C5,15-methyltransferase / cobalt-precorrin-6B C5,C15-methyltransferase: Afer_0808.
(9) Precorrin 8X <=> Hydrogenobyrinate (R05177, EC 5.4.99.61). Catalysed by precorrin-8X/cobalt-precorrin-8 methylmutase: Afer_0800.
(10) Hydrogenobyrinate <=> Hydrogenobyrinate a,c diamide. Hydrogenobyrinate + 2 L-Glutamine + 2 ATP + 2 H2O <=> Hydrogenobyrinate a,c diamide + 2 Orthophosphate + 2 L-Glutamate + 2 ADP (R05224, EC 6.3.5.9). Catalysed by cobyrinic acid a,c-diamide synthase: Afer_0805.
(11) Hydrogenobyrinate a,c diamide <=> Cob(II)yrinate a,c diamide. Hydrogenobyrinate a,c diamide + Cobalt ion + ATP + H2O <=> Cob(II)yrinate a,c diamide + Orthophosphate + ADP + H+ (R05227, EC 6.6.1.2). Catalysed by cobaltochelatase CobN: Afer_0816.

[Menaquinone biosynthesis, chorismate (+ polyprenyl-PP) => menaquinol (module M00116, partly present)]
(1) Chorismate <=> Isochorismate. Reaction R01717.
(2) Isochorismate <=> 2-Succinyl-5-enolpyruvyl-6-hydroxy-3-cyclohexene-1-carboxylate. Isochorismate + 2-Oxoglutarate <=> 2-Succinyl-5-enolpyruvyl-6-hydroxy-3-cyclohexene-1-carboxylate + CO2 (R08165, EC 2.2.1.9). Catalysed by 2-succinyl-5-enolpyruvyl-6-hydroxy-3-cyclohexene-1-carboxylate synthase: Afer_1625.
(3) 2-Succinyl-5-enolpyruvyl-6-hydroxy-3-cyclohexene-1-carboxylate <=> (1R,6R)-6-Hydroxy-2-succinylcyclohexa-2,4-diene-1-carboxylate. 2-Succinyl-5-enolpyruvyl-6-hydroxy-3-cyclohexene-1-carboxylate <=> (1R,6R)-6-Hydroxy-2-succinylcyclohexa-2,4-diene-1-carboxylate + Pyruvate (R08166, EC 4.2.99.20). Catalysed by 2-succinyl-6-hydroxy-2,4-cyclohexadiene-1-carboxylate synthase: Afer_1626.
(4) (1R,6R)-6-Hydroxy-2-succinylcyclohexa-2,4-diene-1-carboxylate <=> 2-Succinylbenzoate. 2-Succinylbenzoate + H2O <=> (1R,6R)-6-Hydroxy-2-succinylcyclohexa-2,4-diene-1-carboxylate (R04031, EC 4.2.1.113). Catalysed by o-succinylbenzoate synthase: Afer_0655.
(5) 2-Succinylbenzoate <=> 2-Succinylbenzoyl-CoA. ATP + 2-Succinylbenzoate + CoA <=> AMP + Diphosphate + 2-Succinylbenzoyl-CoA (R04030, EC 6.2.1.26). Catalysed by o-succinylbenzoate---CoA ligase: Afer_1628.
(6) 2-Succinylbenzoyl-CoA <=> 1,4-Dihydroxy-2-naphthoyl-CoA. 2-Succinylbenzoyl-CoA <=> 1,4-Dihydroxy-2-naphthoyl-CoA + H2O (R07263, EC 4.1.3.36). Catalysed by naphthoate synthase: Afer_0255.
(7) 1,4-Dihydroxy-2-naphthoyl-CoA <=> 1,4-Dihydroxy-2-naphthoate. Reaction R07262.
(8) 1,4-Dihydroxy-2-naphthoate + all-trans-Polyprenyl diphosphate <=> Demethylmenaquinol. all-trans-Polyprenyl diphosphate + 1,4-Dihydroxy-2-naphthoate <=> Demethylmenaquinol + Diphosphate + CO2 (R10757, EC 2.5.1.74). Catalysed by 1,4-dihydroxy-2-naphthoate polyprenyltransferase: Afer_1627.
(9) Demethylmenaquinol <=> Menaquinol. Demethylmenaquinol + S-Adenosyl-L-methionine <=> Menaquinol + S-Adenosyl-L-homocysteine (R09736, EC 2.1.1.163). Catalysed by demethylmenaquinone methyltransferase / 2-methoxy-6-polyprenyl-1,4-benzoquinol methylase: Afer_0842.

[Methionine biosynthesis, aspartate => homoserine => methionine (module M00017, partly present)]
(1) L-Aspartate <=> 4-Phospho-L-aspartate. Reaction R00480 (Afer_0111), as in step 1 of module M00016.
(2) 4-Phospho-L-aspartate <=> L-Aspartate 4-semialdehyde. Reaction R02291 (Afer_0112), as in step 2 of module M00016.
(3) L-Aspartate 4-semialdehyde <=> L-Homoserine. Reaction R01773 (Afer_1813), as in step 3 of module M00018. Alternatively: Reaction R01775 (Afer_1813), as in step 3 of module M00018.
(4) L-Homoserine <=> O-Succinyl-L-homoserine. Reaction R01777.
(5) O-Succinyl-L-homoserine <=> L-Cystathionine. O-Succinyl-L-homoserine + L-Cysteine <=> L-Cystathionine + Succinate (R03260, EC 2.5.1.48). Catalysed by cystathionine gamma-synthase: Afer_1495.
(6) From the product of step 3: L-Homoserine <=> O-Phospho-L-homoserine. Reaction R01771 (Afer_0650), as in step 4 of module M00018.
(7) O-Phospho-L-homoserine <=> L-Cystathionine. Reaction R13363.
(8) L-Cystathionine <=> L-Homocysteine. Reaction R01286.
(9) L-Homocysteine <=> L-Methionine. 5-Methyltetrahydrofolate + L-Homocysteine <=> Tetrahydrofolate + L-Methionine (R00946, EC 2.1.1.13). Catalysed by 5-methyltetrahydrofolate--homocysteine methyltransferase: Afer_0723.

[De novo pyrimidine biosynthesis, glutamine (+ PRPP) => UMP (module M00051, partly present)]
(1) L-Glutamine <=> Carbamoyl phosphate. 2 ATP + L-Glutamine + HCO3- + H2O <=> 2 ADP + Orthophosphate + L-Glutamate + Carbamoyl phosphate (R00575, EC 6.3.5.5). Catalysed by carbamoyl-phosphate synthase large subunit: Afer_1699; carbamoyl-phosphate synthase small subunit: Afer_1700.
(2) Carbamoyl phosphate <=> N-Carbamoyl-L-aspartate. Carbamoyl phosphate + L-Aspartate <=> Orthophosphate + N-Carbamoyl-L-aspartate (R01397, EC 2.1.3.2). Catalysed by aspartate carbamoyltransferase catalytic subunit: Afer_1702.
(3) N-Carbamoyl-L-aspartate <=> (S)-Dihydroorotate. (S)-Dihydroorotate + H2O <=> N-Carbamoyl-L-aspartate (R01993, EC 3.5.2.3). Catalysed by dihydroorotase: Afer_1701.
(4) (S)-Dihydroorotate <=> Orotate. (S)-Dihydroorotate + NAD+ <=> Orotate + H+ + NADH (R01869, EC 1.3.1.14). Catalysed by dihydroorotate dehydrogenase (NAD+) catalytic subunit: Afer_1698.
(5) Orotate + 5-Phospho-alpha-D-ribose 1-diphosphate <=> Orotidine 5'-phosphate. Orotidine 5'-phosphate + Diphosphate <=> Orotate + 5-Phospho-alpha-D-ribose 1-diphosphate (R01870, EC 2.4.2.10). Catalysed by orotate phosphoribosyltransferase: Afer_1944.
(6) Orotidine 5'-phosphate <=> UMP. Orotidine 5'-phosphate <=> UMP + CO2 (R00965, EC 4.1.1.23). Catalysed by orotidine-5'-phosphate decarboxylase: Afer_1697.

[F420 biosynthesis, archaea (module M00378, partly present)]
(1) 5-Amino-6-(1-D-ribitylamino)uracil <=> 5-Amino-5-(4-hydroxybenzyl)-6-(D-ribitylimino)-5,6-dihydrouracil. 5-Amino-6-(1-D-ribitylamino)uracil + L-Tyrosine + S-Adenosyl-L-methionine <=> 5-Amino-5-(4-hydroxybenzyl)-6-(D-ribitylimino)-5,6-dihydrouracil + Iminoglycine + L-Methionine + 5'-Deoxyadenosine (R12161, EC 2.5.1.147). Catalysed by FO synthase: Afer_0900.
(2) 5-Amino-5-(4-hydroxybenzyl)-6-(D-ribitylimino)-5,6-dihydrouracil <=> 7,8-Didemethyl-8-hydroxy-5-deazariboflavin. 5-Amino-5-(4-hydroxybenzyl)-6-(D-ribitylimino)-5,6-dihydrouracil + S-Adenosyl-L-methionine <=> 7,8-Didemethyl-8-hydroxy-5-deazariboflavin + Ammonia + L-Methionine + 5'-Deoxyadenosine (R12162, EC 4.3.1.32). Catalysed by FO synthase: Afer_0900.
(3) New starting compound: (2S)-2-Phospholactate <=> (2S)-Lactyl-2-diphospho-5'-guanosine. (2S)-2-Phospholactate + GTP <=> (2S)-Lactyl-2-diphospho-5'-guanosine + Diphosphate (R09397, EC 2.7.7.68). Catalysed by 2-phospho-L-lactate/phosphoenolpyruvate guanylyltransferase: Afer_0590.
(4) (2S)-Lactyl-2-diphospho-5'-guanosine + 7,8-Didemethyl-8-hydroxy-5-deazariboflavin <=> Coenzyme F420-0. 7,8-Didemethyl-8-hydroxy-5-deazariboflavin + (2S)-Lactyl-2-diphospho-5'-guanosine <=> Coenzyme F420-0 + GMP (R09398, EC 2.7.8.28). Catalysed by LPPG:FO 2-phospho-L-lactate transferase: Afer_0741.
(5) Coenzyme F420-0 <=> Coenzyme F420-1. Coenzyme F420-0 + GTP + L-Glutamate <=> Coenzyme F420-1 + GDP + Orthophosphate (R09399, EC 6.3.2.31). Catalysed by coenzyme F420-0:L-glutamate ligase / coenzyme F420-1:gamma-L-glutamate ligase: Afer_0740.
(6) Coenzyme F420-1 <=> Coenzyme F420. Coenzyme F420-1 + GTP + L-Glutamate <=> Coenzyme F420 + GDP + Orthophosphate (R09400, EC 6.3.2.34). Catalysed by coenzyme F420-0:L-glutamate ligase / coenzyme F420-1:gamma-L-glutamate ligase: Afer_0740.

[Pimeloyl-ACP biosynthesis, BioC-BioH pathway, malonyl-ACP => pimeloyl-ACP (module M00572, partly present)]
(1) Malonyl-[acyl-carrier protein] <=> Malonyl-[acp] methyl ester. Reaction R09543.
(2) Malonyl-[acp] methyl ester <=> 3-Ketoglutaryl-[acp] methyl ester. Malonyl-[acp] methyl ester + Malonyl-[acyl-carrier protein] <=> 3-Ketoglutaryl-[acp] methyl ester + CO2 + Acyl-carrier protein (R10115, EC 2.3.1.179). Catalysed by 3-oxoacyl-[acyl-carrier-protein] synthase II: Afer_1089.
(3) 3-Ketoglutaryl-[acp] methyl ester <=> 3-Hydroxyglutaryl-[acp] methyl ester. 3-Ketoglutaryl-[acp] methyl ester + NADPH + H+ <=> 3-Hydroxyglutaryl-[acp] methyl ester + NADP+ (R10116, EC 1.1.1.100). Catalysed by 3-oxoacyl-[acyl-carrier protein] reductase: Afer_0377, Afer_1087.
(4) 3-Hydroxyglutaryl-[acp] methyl ester <=> Enoylglutaryl-[acp] methyl ester. 3-Hydroxyglutaryl-[acp] methyl ester <=> Enoylglutaryl-[acp] methyl ester + H2O (R10117, EC 4.2.1.59). Catalysed by 3-hydroxyacyl-[acyl-carrier-protein] dehydratase: Afer_1728.
(5) Enoylglutaryl-[acp] methyl ester <=> Glutaryl-[acp] methyl ester. Reaction R10118.
(6) Glutaryl-[acp] methyl ester <=> 3-Ketopimeloyl-[acp] methyl ester. Glutaryl-[acp] methyl ester + Malonyl-[acyl-carrier protein] <=> 3-Ketopimeloyl-[acp] methyl ester + CO2 + Acyl-carrier protein (R10119, EC 2.3.1.179). Catalysed by 3-oxoacyl-[acyl-carrier-protein] synthase II: Afer_1089.
(7) 3-Ketopimeloyl-[acp] methyl ester <=> 3-Hydroxypimeloyl-[acp] methyl ester. 3-Ketopimeloyl-[acp] methyl ester + NADPH + H+ <=> 3-Hydroxypimeloyl-[acp] methyl ester + NADP+ (R10120, EC 1.1.1.100). Catalysed by 3-oxoacyl-[acyl-carrier protein] reductase: Afer_0377, Afer_1087.
(8) 3-Hydroxypimeloyl-[acp] methyl ester <=> Enoylpimeloyl-[acp] methyl ester. 3-Hydroxypimeloyl-[acp] methyl ester <=> Enoylpimeloyl-[acp] methyl ester + H2O (R10121, EC 4.2.1.59). Catalysed by 3-hydroxyacyl-[acyl-carrier-protein] dehydratase: Afer_1728.
(9) Enoylpimeloyl-[acp] methyl ester <=> Pimeloyl-[acyl-carrier protein] methyl ester. Reaction R10122.
(10) Pimeloyl-[acyl-carrier protein] methyl ester <=> Pimeloyl-[acyl-carrier protein]. Reaction R09725.

[Thiamine biosynthesis, prokaryotes, AIR (+ DXP/glycine) => TMP/TPP (module M00895, partly present)]
(1) Sulfur-carrier protein <=> Adenylyl-[sulfur-carrier protein]. Reaction R07459.
(2) Adenylyl-[sulfur-carrier protein] <=> Thiocarboxy-[sulfur-carrier protein]. Reaction R07461.
(3) New starting compound: Glycine <=> Iminoglycine. Glycine + Oxygen <=> Iminoglycine + Hydrogen peroxide (R07463, EC 1.4.3.19). Catalysed by glycine oxidase: Afer_1152.
(4) 1-Deoxy-D-xylulose 5-phosphate + Iminoglycine + Thiocarboxy-[sulfur-carrier protein] <=> 2-[(2R,5Z)-2-Carboxy-4-methylthiazol-5(2H)-ylidene]ethyl phosphate. 1-Deoxy-D-xylulose 5-phosphate + Iminoglycine + Thiocarboxy-[sulfur-carrier protein] <=> 2-[(2R,5Z)-2-Carboxy-4-methylthiazol-5(2H)-ylidene]ethyl phosphate + Sulfur-carrier protein + 2 H2O (R10247, EC 2.8.1.10). Catalysed by thiazole synthase: Afer_1154.
(5) 2-[(2R,5Z)-2-Carboxy-4-methylthiazol-5(2H)-ylidene]ethyl phosphate <=> 2-(2-Carboxy-4-methylthiazol-5-yl)ethyl phosphate. Reaction R09977.
(6) New starting compound: Aminoimidazole ribotide <=> 4-Amino-2-methyl-5-(phosphooxymethyl)pyrimidine. Aminoimidazole ribotide + S-Adenosyl-L-methionine <=> 4-Amino-2-methyl-5-(phosphooxymethyl)pyrimidine + 5'-Deoxyadenosine + L-Methionine + Formate + CO (R03472, EC 4.1.99.17). Catalysed by phosphomethylpyrimidine synthase: Afer_1859.
(7) 4-Amino-2-methyl-5-(phosphooxymethyl)pyrimidine <=> 4-Amino-5-hydroxymethyl-2-methylpyrimidine diphosphate. ATP + 4-Amino-2-methyl-5-(phosphooxymethyl)pyrimidine <=> ADP + 4-Amino-5-hydroxymethyl-2-methylpyrimidine diphosphate (R04509, EC 2.7.4.7). Catalysed by hydroxymethylpyrimidine/phosphomethylpyrimidine kinase: Afer_1155.
(8) 4-Amino-5-hydroxymethyl-2-methylpyrimidine diphosphate + 2-(2-Carboxy-4-methylthiazol-5-yl)ethyl phosphate <=> Thiamin monophosphate. 4-Amino-5-hydroxymethyl-2-methylpyrimidine diphosphate + 2-(2-Carboxy-4-methylthiazol-5-yl)ethyl phosphate <=> Thiamin monophosphate + Diphosphate + CO2 (R10712, EC 2.5.1.3). Catalysed by thiamine-phosphate pyrophosphorylase: Afer_0711.
(9) Thiamin monophosphate <=> Thiamin diphosphate. ATP + Thiamin monophosphate <=> ADP + Thiamin diphosphate (R00617, EC 2.7.4.16). Catalysed by thiamine-monophosphate kinase: Afer_0692.

[Pyrimidine deoxyribonucleotide biosynthesis, UDP => dTTP (module M00938, partly present)]
(1) UDP <=> dUDP. Reaction R02018 (Afer_1025), as in step 7 of module M00053.
(2) dUDP <=> dUTP. Reaction R02331 (Afer_0765), as in step 8 of module M00053.
(3) dUTP <=> dUMP. dUTP + H2O <=> dUMP + Diphosphate (R02100, EC 3.6.1.23). Catalysed by dUTP diphosphatase: Afer_0865.
(4) dUMP <=> dTMP. Reaction R02101 or R06613.
(5) dTMP <=> dTDP. ATP + dTMP <=> ADP + dTDP (R02094, EC 2.7.4.9). Catalysed by dTMP kinase: Afer_1920.
(6) dTDP <=> dTTP. ATP + dTDP <=> ADP + dTTP (R02093, EC 2.7.4.6). Catalysed by nucleoside-diphosphate kinase: Afer_0765.

[Shikimate pathway, phosphoenolpyruvate + erythrose-4P => chorismate (module M00022, partly present)]
(1) Phosphoenolpyruvate + D-Erythrose 4-phosphate <=> 2-Dehydro-3-deoxy-D-arabino-heptonate 7-phosphate. Phosphoenolpyruvate + D-Erythrose 4-phosphate + H2O <=> 2-Dehydro-3-deoxy-D-arabino-heptonate 7-phosphate + Orthophosphate (R01826, EC 2.5.1.54). Catalysed by 3-deoxy-7-phosphoheptulonate synthase: Afer_0792.
(2) 2-Dehydro-3-deoxy-D-arabino-heptonate 7-phosphate <=> 3-Dehydroquinate. Reaction R03083.
(3) 3-Dehydroquinate <=> 3-Dehydroshikimate. 3-Dehydroquinate <=> 3-Dehydroshikimate + H2O (R03084, EC 4.2.1.10). Catalysed by 3-dehydroquinate dehydratase II: Afer_1716.
(4) 3-Dehydroshikimate <=> Shikimate. Reaction R02413.
(5) Shikimate <=> Shikimate 3-phosphate. ATP + Shikimate <=> ADP + Shikimate 3-phosphate (R02412, EC 2.7.1.71). Catalysed by shikimate kinase: Afer_0225.
(6) Shikimate 3-phosphate <=> 5-O-(1-Carboxyvinyl)-3-phosphoshikimate. Reaction R03460.
(7) 5-O-(1-Carboxyvinyl)-3-phosphoshikimate <=> Chorismate. 5-O-(1-Carboxyvinyl)-3-phosphoshikimate <=> Chorismate + Orthophosphate (R01714, EC 4.2.3.5). Catalysed by chorismate synthase: Afer_1718.

[Pantothenate biosynthesis, valine/L-aspartate => pantothenate (module M00119, partly present)]
(1) L-Valine <=> 3-Methyl-2-oxobutanoic acid. Reaction R01214 (Afer_1537), as in step 5 of module M00019.
(2) 3-Methyl-2-oxobutanoic acid <=> 2-Dehydropantoate. 5,10-Methylenetetrahydrofolate + 3-Methyl-2-oxobutanoic acid + H2O <=> Tetrahydrofolate + 2-Dehydropantoate (R01226, EC 2.1.2.11). Catalysed by 3-methyl-2-oxobutanoate hydroxymethyltransferase: Afer_0040.
(3) 2-Dehydropantoate <=> (R)-Pantoate. Reaction R02472.
(4) New starting compound: L-Aspartate <=> beta-Alanine. L-Aspartate <=> beta-Alanine + CO2 (R00489, EC 4.1.1.15). Catalysed by glutamate decarboxylase: Afer_1640.
(5) (R)-Pantoate + beta-Alanine <=> Pantothenate. ATP + (R)-Pantoate + beta-Alanine <=> AMP + Diphosphate + Pantothenate (R02473, EC 6.3.2.1). Catalysed by pantoate--beta-alanine ligase: Afer_1908.

[Fatty acid biosynthesis, initiation (module M00082, partly present)]
(1) Acetyl-CoA <=> Malonyl-CoA. ATP + Acetyl-CoA + HCO3- <=> ADP + Orthophosphate + Malonyl-CoA (R00742, EC 6.4.1.2). Catalysed by acetyl-CoA/propionyl-CoA/long-chain acyl-CoA carboxylase, biotin carboxylase, biotin carboxyl carrier protein: Afer_0730.
(2) Malonyl-CoA <=> Malonyl-[acyl-carrier protein]. Malonyl-CoA + Acyl-carrier protein <=> CoA + Malonyl-[acyl-carrier protein] (R01626, EC 2.3.1.39). Catalysed by [acyl-carrier-protein] S-malonyltransferase: Afer_1085.
(3) From the substrate of step 1: Acetyl-CoA <=> Acetyl-[acyl-carrier protein]. Reaction R01624.
(4) Acetyl-[acyl-carrier protein] + Malonyl-[acyl-carrier protein] <=> Acetoacetyl-[acp]. Reaction R04355 (Afer_1089), as in step 1 of module M00083.
* Alternative to steps 3-4: Acetyl-CoA + Malonyl-[acyl-carrier protein] <=> Acetoacetyl-[acp]. Acetyl-CoA + Malonyl-[acyl-carrier protein] <=> Acetoacetyl-[acp] + CoA + CO2 (R10707, EC 2.3.1.180). Catalysed by 3-oxoacyl-[acyl-carrier-protein] synthase III: Afer_1086.

[Molybdenum cofactor biosynthesis, GTP => molybdenum cofactor (module M00880, partly present)]
(1) GTP <=> (8S)-3',8-Cyclo-7,8-dihydroguanosine 5'-triphosphate. GTP + S-Adenosyl-L-methionine + Reduced acceptor <=> (8S)-3',8-Cyclo-7,8-dihydroguanosine 5'-triphosphate + 5'-Deoxyadenosine + L-Methionine + Acceptor (R09394, EC 4.1.99.22). Catalysed by GTP 3',8-cyclase: Afer_1853.
(2) (8S)-3',8-Cyclo-7,8-dihydroguanosine 5'-triphosphate <=> Precursor Z. (8S)-3',8-Cyclo-7,8-dihydroguanosine 5'-triphosphate + H2O <=> Precursor Z + Diphosphate (R11372, EC 4.6.1.17). Catalysed by cyclic pyranopterin monophosphate synthase: Afer_1854.
(3) Precursor Z <=> Molybdopterin. Precursor Z + 2 Thiocarboxy-[sulfur-carrier protein] <=> Molybdopterin + 2 Sulfur-carrier protein (R09395, EC 2.8.1.12). Catalysed by molybdopterin synthase catalytic subunit: Afer_1884.
(4) Molybdopterin <=> Adenylated molybdopterin. Reaction R09726.
(5) Adenylated molybdopterin <=> Molybdoenzyme molybdenum cofactor. Adenylated molybdopterin + Molybdate <=> Molybdoenzyme molybdenum cofactor + AMP + H2O (R09735, EC 2.10.1.1). Catalysed by molybdopterin molybdotransferase: Afer_0486.

[Phenylalanine biosynthesis, chorismate => phenylpyruvate => phenylalanine (module M00024, partly present)]
(1) Chorismate <=> Prephenate (R01715, EC 5.4.99.5). Catalysed by chorismate mutase: Afer_1355; chorismate mutase / prephenate dehydratase: Afer_1158.
(2) Prephenate <=> Phenylpyruvate. Prephenate <=> Phenylpyruvate + H2O + CO2 (R01373, EC 4.2.1.51). Catalysed by prephenate dehydratase: Afer_0097; chorismate mutase / prephenate dehydratase: Afer_1158.
(3) Phenylpyruvate <=> L-Phenylalanine. L-Phenylalanine + 2-Oxoglutarate <=> Phenylpyruvate + L-Glutamate (R00694, EC 2.6.1.1, 2.6.1.9). Catalysed by aspartate aminotransferase: Afer_1531; histidinol-phosphate aminotransferase: Afer_1110.

[Tyrosine biosynthesis, chorismate => HPP => tyrosine (module M00025, partly present)]
(1) Chorismate <=> Prephenate. Reaction R01715 (Afer_1355, Afer_1158), as in step 1 of module M00024.
(2) Prephenate <=> 3-(4-Hydroxyphenyl)pyruvate. Prephenate + NAD+ <=> 3-(4-Hydroxyphenyl)pyruvate + CO2 + NADH + H+ (R01728, EC 1.3.1.12). Catalysed by prephenate dehydrogenase: Afer_1157.
(3) 3-(4-Hydroxyphenyl)pyruvate <=> L-Tyrosine. L-Tyrosine + 2-Oxoglutarate <=> 3-(4-Hydroxyphenyl)pyruvate + L-Glutamate (R00734, EC 2.6.1.1, 2.6.1.9). Catalysed by aspartate aminotransferase: Afer_1531; histidinol-phosphate aminotransferase: Afer_1110.

[C10-C20 isoprenoid biosynthesis, bacteria (module M00364, partly present)]
(1) Dimethylallyl diphosphate + Isopentenyl diphosphate <=> Geranyl diphosphate. Dimethylallyl diphosphate + Isopentenyl diphosphate <=> Diphosphate + Geranyl diphosphate (R01658, EC 2.5.1.1). Catalysed by geranylgeranyl diphosphate synthase, type I: Afer_0471.
(2) Geranyl diphosphate + Isopentenyl diphosphate <=> trans,trans-Farnesyl diphosphate. Geranyl diphosphate + Isopentenyl diphosphate <=> Diphosphate + trans,trans-Farnesyl diphosphate (R02003, EC 2.5.1.10). Catalysed by geranylgeranyl diphosphate synthase, type I: Afer_0471.
(3) trans,trans-Farnesyl diphosphate + Isopentenyl diphosphate <=> Geranylgeranyl diphosphate. trans,trans-Farnesyl diphosphate + Isopentenyl diphosphate <=> Diphosphate + Geranylgeranyl diphosphate (R02061, EC 2.5.1.29). Catalysed by geranylgeranyl diphosphate synthase, type I: Afer_0471.

[C1-unit interconversion, prokaryotes (module M00140, partly present)]
(1) Tetrahydrofolate <=> 5,10-Methylenetetrahydrofolate. 5,10-Methylenetetrahydrofolate + Glycine + H2O <=> Tetrahydrofolate + L-Serine (R00945, EC 2.1.2.1). Catalysed by glycine hydroxymethyltransferase: Afer_1805.
(2) 5,10-Methylenetetrahydrofolate <=> 5,10-Methenyltetrahydrofolate. 5,10-Methylenetetrahydrofolate + NADP+ <=> 5,10-Methenyltetrahydrofolate + NADPH (R01220, EC 1.5.1.5). Catalysed by methylenetetrahydrofolate dehydrogenase (NADP+) / methenyltetrahydrofolate cyclohydrolase: Afer_0323.
(3) 5,10-Methenyltetrahydrofolate <=> 10-Formyltetrahydrofolate. 5,10-Methenyltetrahydrofolate + H2O <=> 10-Formyltetrahydrofolate + H+ (R01655, EC 3.5.4.9). Catalysed by methylenetetrahydrofolate dehydrogenase (NADP+) / methenyltetrahydrofolate cyclohydrolase: Afer_0323.
(4) 10-Formyltetrahydrofolate <=> Tetrahydrofolate. Reaction R00943.

[Propanoyl-CoA metabolism, propanoyl-CoA => succinyl-CoA (module M00741, partly present)]
(1) Propanoyl-CoA <=> (S)-Methylmalonyl-CoA. ATP + Propanoyl-CoA + HCO3- <=> ADP + Orthophosphate + (S)-Methylmalonyl-CoA (R01859, EC 6.4.1.3). Catalysed by propionyl-CoA carboxylase beta subunit: Afer_0231, Afer_0582; acetyl-CoA/propionyl-CoA/long-chain acyl-CoA carboxylase, biotin carboxylase, biotin carboxyl carrier protein: Afer_0730.
(2) (S)-Methylmalonyl-CoA <=> (R)-Methylmalonyl-CoA. (R)-Methylmalonyl-CoA <=> (S)-Methylmalonyl-CoA (R02765, EC 5.1.99.1). Catalysed by methylmalonyl-CoA/ethylmalonyl-CoA epimerase: Afer_0104.
(3) (R)-Methylmalonyl-CoA <=> Succinyl-CoA (R00833, EC 5.4.99.2). Catalysed by methylmalonyl-CoA mutase, N-terminal domain: Afer_0726, Afer_1791; methylmalonyl-CoA mutase, C-terminal domain: Afer_0318.

[Isoleucine biosynthesis, pyruvate => 2-oxobutanoate (module M00535, partly present)]
(1) Pyruvate <=> (R)-2-Methylmalate. Reaction R07399.
(2) (R)-2-Methylmalate <=> 2-Methylmaleate. (R)-2-Methylmalate <=> 2-Methylmaleate + H2O (R03896, EC 4.2.1.35). Catalysed by 3-isopropylmalate/(R)-2-methylmalate dehydratase large subunit: Afer_1534; 3-isopropylmalate/(R)-2-methylmalate dehydratase small subunit: Afer_1533.
(3) 2-Methylmaleate <=> D-erythro-3-Methylmalate. 2-Methylmaleate + H2O <=> D-erythro-3-Methylmalate (R03898, EC 4.2.1.35). Catalysed by 3-isopropylmalate/(R)-2-methylmalate dehydratase large subunit: Afer_1534; 3-isopropylmalate/(R)-2-methylmalate dehydratase small subunit: Afer_1533.
(4) D-erythro-3-Methylmalate <=> 2-Oxobutanoate. 2-Oxobutanoate + CO2 + NADH + H+ <=> D-erythro-3-Methylmalate + NAD+ (R00994, EC 1.1.1.85). Catalysed by 3-isopropylmalate dehydrogenase: Afer_1536.

[Galactose degradation, Leloir pathway, galactose => alpha-D-glucose-1P (module M00632, partly present)]
(1) D-Galactose <=> alpha-D-Galactose (R10619, EC 5.1.3.3). Catalysed by aldose 1-epimerase: Afer_1522.
(2) alpha-D-Galactose <=> alpha-D-Galactose 1-phosphate. Reaction R01092.
(3) alpha-D-Galactose 1-phosphate + UDP-glucose <=> UDP-alpha-D-galactose + D-Glucose 1-phosphate. UDP-glucose + alpha-D-Galactose 1-phosphate <=> D-Glucose 1-phosphate + UDP-alpha-D-galactose (R00955, EC 2.7.7.12). Catalysed by UDPglucose--hexose-1-phosphate uridylyltransferase: Afer_0499.
(4) UDP-alpha-D-galactose <=> UDP-glucose. UDP-glucose <=> UDP-alpha-D-galactose (R00291, EC 5.1.3.2). Catalysed by UDP-glucose 4-epimerase: Afer_0739, Afer_1018.

[Thiamine salvage pathway, HMP/HET => TMP (module M00899, partly present)]
(1) 5-(2-Hydroxyethyl)-4-methylthiazole <=> 4-Methyl-5-(2-phosphooxyethyl)thiazole. Reaction R04448.
(2) New starting compound: 4-Amino-5-hydroxymethyl-2-methylpyrimidine <=> 4-Amino-2-methyl-5-(phosphooxymethyl)pyrimidine. ATP + 4-Amino-5-hydroxymethyl-2-methylpyrimidine <=> ADP + 4-Amino-2-methyl-5-(phosphooxymethyl)pyrimidine (R03471, EC 2.7.1.49). Catalysed by hydroxymethylpyrimidine/phosphomethylpyrimidine kinase: Afer_1155.
(3) 4-Amino-2-methyl-5-(phosphooxymethyl)pyrimidine <=> 4-Amino-5-hydroxymethyl-2-methylpyrimidine diphosphate. Reaction R04509 (Afer_1155), as in step 7 of module M00895.
(4) 4-Amino-5-hydroxymethyl-2-methylpyrimidine diphosphate + 4-Methyl-5-(2-phosphooxyethyl)thiazole <=> Thiamin monophosphate. 4-Amino-5-hydroxymethyl-2-methylpyrimidine diphosphate + 4-Methyl-5-(2-phosphooxyethyl)thiazole <=> Diphosphate + Thiamin monophosphate (R03223, EC 2.5.1.3). Catalysed by thiamine-phosphate pyrophosphorylase: Afer_0711.

[Serine biosynthesis, glycerate-3P => serine (module M00020, partly present)]
(1) 3-Phospho-D-glycerate <=> 3-Phosphonooxypyruvate. 3-Phospho-D-glycerate + NAD+ <=> 3-Phosphonooxypyruvate + NADH + H+ (R01513, EC 1.1.1.95). Catalysed by D-3-phosphoglycerate dehydrogenase / 2-oxoglutarate reductase: Afer_1530.
(2) 3-Phosphonooxypyruvate <=> O-Phospho-L-serine. O-Phospho-L-serine + 2-Oxoglutarate <=> 3-Phosphonooxypyruvate + L-Glutamate (R04173, EC 2.6.1.52). Catalysed by phosphoserine aminotransferase: Afer_1532.
(3) O-Phospho-L-serine <=> L-Serine. Reaction R00582.

[Methionine degradation (module M00035, partly present)]
(1) L-Methionine <=> S-Adenosyl-L-methionine. Orthophosphate + Diphosphate + S-Adenosyl-L-methionine <=> ATP + L-Methionine + H2O (R00177, EC 2.5.1.6). Catalysed by S-adenosylmethionine synthetase: Afer_1692.
(2) S-Adenosyl-L-methionine <=> S-Adenosyl-L-homocysteine. Reaction R04858.
(3) S-Adenosyl-L-homocysteine <=> L-Homocysteine. S-Adenosyl-L-homocysteine + H2O <=> Adenosine + L-Homocysteine (R00192, EC 3.13.2.1). Catalysed by adenosylhomocysteinase: Afer_1765.
(4) L-Serine + L-Homocysteine <=> L-Cystathionine. Reaction R01290.

[Lipoic acid biosynthesis, plants and bacteria, octanoyl-ACP => dihydrolipoyl-E2/H (module M00881, partly present)]
(1) Octanoyl-[acp] <=> [Lipoyl-carrier protein E2]-N6-octanoyl-L-lysine. Reaction R12427.
(2) [Lipoyl-carrier protein E2]-N6-octanoyl-L-lysine <=> Enzyme N6-(dihydrolipoyl)lysine. [Lipoyl-carrier protein E2]-N6-octanoyl-L-lysine + [Fe-S] cluster scaffold protein carrying a [4Fe-4S]2+ cluster + 2 S-Adenosyl-L-methionine + 2 Reduced [2Fe-2S] ferredoxin + 8 H+ <=> Enzyme N6-(dihydrolipoyl)lysine + [Fe-S] cluster scaffold protein + 2 Hydrogen sulfide + 4 Fe2+ + 2 L-Methionine + 2 5'-Deoxyadenosine + 2 Oxidized [2Fe-2S] ferredoxin (R12423, EC 2.8.1.8). Catalysed by lipoyl synthase: Afer_0719.
(3) From the substrate of step 1: Octanoyl-[acp] <=> [Glycine cleavage system H]-N6-octanoyl-L-lysine. Reaction R12428.
(4) [Glycine cleavage system H]-N6-octanoyl-L-lysine <=> Dihydrolipoylprotein. [Glycine cleavage system H]-N6-octanoyl-L-lysine + [Fe-S] cluster scaffold protein carrying a [4Fe-4S]2+ cluster + 2 S-Adenosyl-L-methionine + 2 Reduced [2Fe-2S] ferredoxin + 8 H+ <=> Dihydrolipoylprotein + [Fe-S] cluster scaffold protein + 2 Hydrogen sulfide + 4 Fe2+ + 2 L-Methionine + 2 5'-Deoxyadenosine + 2 Oxidized [2Fe-2S] ferredoxin (R12424, EC 2.8.1.8). Catalysed by lipoyl synthase: Afer_0719.

[Zeaxanthin biosynthesis, lycopene => beta-carotene => zeaxanthin (module M01045, partly present)]
(1) Lycopene <=> gamma-Carotene. Reaction R05341.
(2) gamma-Carotene <=> beta-Carotene. Reaction R03824.
(3) beta-Carotene => beta-Cryptoxanthin. beta-Carotene + 2 Reduced ferredoxin + H+ + Oxygen <=> beta-Cryptoxanthin + 2 Oxidized ferredoxin + H2O (R07558, EC 1.14.15.24). Catalysed by beta-carotene 3-hydroxylase: Afer_0482.
(4) beta-Cryptoxanthin => Zeaxanthin. beta-Cryptoxanthin + 2 Reduced ferredoxin + H+ + Oxygen <=> Zeaxanthin + 2 Oxidized ferredoxin + H2O (R07559, EC 1.14.15.24). Catalysed by beta-carotene 3-hydroxylase: Afer_0482.

[Further reactions]
* 3-Oxopalmitoyl-CoA <=> Tetradecanoyl-CoA + Acetyl-CoA. Tetradecanoyl-CoA + Acetyl-CoA <=> CoA + 3-Oxopalmitoyl-CoA (R03991, EC 2.3.1.16). Catalysed by acetyl-CoA acyltransferase: Afer_0085.
* 3-Oxotetradecanoyl-CoA <=> Lauroyl-CoA + Acetyl-CoA. Lauroyl-CoA + Acetyl-CoA <=> CoA + 3-Oxotetradecanoyl-CoA (R03858, EC 2.3.1.16). Catalysed by acetyl-CoA acyltransferase: Afer_0085.
* 3-Oxododecanoyl-CoA <=> Decanoyl-CoA + Acetyl-CoA. Decanoyl-CoA + Acetyl-CoA <=> CoA + 3-Oxododecanoyl-CoA (R04742, EC 2.3.1.16). Catalysed by acetyl-CoA acyltransferase: Afer_0085.
* 3-Oxodecanoyl-CoA <=> Octanoyl-CoA + Acetyl-CoA. Octanoyl-CoA + Acetyl-CoA <=> CoA + 3-Oxodecanoyl-CoA (R03778, EC 2.3.1.16). Catalysed by acetyl-CoA acyltransferase: Afer_0085.
* 3-Oxooctanoyl-CoA <=> Hexanoyl-CoA + Acetyl-CoA. Hexanoyl-CoA + Acetyl-CoA <=> CoA + 3-Oxooctanoyl-CoA (R04747, EC 2.3.1.16). Catalysed by acetyl-CoA acyltransferase: Afer_0085.
* 3-Oxohexanoyl-CoA <=> Butanoyl-CoA + Acetyl-CoA. Acetyl-CoA + Butanoyl-CoA <=> CoA + 3-Oxohexanoyl-CoA (R01177, EC 2.3.1.16, 2.3.1.9). Catalysed by acetyl-CoA C-acetyltransferase: Afer_0106, Afer_0261; acetyl-CoA acyltransferase: Afer_0085.
* Acetoacetyl-CoA <=> Acetyl-CoA. 2 Acetyl-CoA <=> CoA + Acetoacetyl-CoA (R00238, EC 2.3.1.16, 2.3.1.9). Catalysed by acetyl-CoA C-acetyltransferase: Afer_0106, Afer_0261; acetyl-CoA acyltransferase: Afer_0085.
* (25R)-3alpha,7alpha,12alpha-Trihydroxy-5beta-cholestan-26-oyl-CoA <=> (25S)-3alpha,7alpha,12alpha-Trihydroxy-5beta-cholestan-26-oyl-CoA (R08734, EC 5.1.99.4). Catalysed by alpha-methylacyl-CoA racemase: Afer_0603.
* (25R)-3alpha,7alpha-Dihydroxy-5beta-cholestanoyl-CoA <=> (25S)-3alpha,7alpha-Dihydroxy-5beta-cholestanoyl-CoA (R08739, EC 5.1.99.4). Catalysed by alpha-methylacyl-CoA racemase: Afer_0603.
* 3-Oxopropanoate <=> 3-Hydroxypropanoate. 3-Hydroxypropanoate + NADP+ <=> 3-Oxopropanoate + NADPH + H+ (R09289, EC 1.1.1.-). Catalysed by 3-hydroxy acid dehydrogenase / malonic semialdehyde reductase: Afer_1363.
* Propenoyl-CoA <=> Propanoyl-CoA. Propanoyl-CoA + NADP+ <=> Propenoyl-CoA + NADPH + H+ (R00919, EC 1.3.1.-). Catalysed by acrylyl-CoA reductase (NADPH): Afer_1010.
* 7,9,12-Octaketide intermediate 3 <=> Octaketide bicyclic intermediate. 7,9,12-Octaketide intermediate 3 <=> Octaketide bicyclic intermediate + H2O (R09305, EC 4.-.-.-). Catalysed by cyclase: Afer_1344.
* Long-chain trans-2-enoyl-[acyl-carrier protein] => Long-chain acyl-[acyl-carrier protein]. Long-chain acyl-[acyl-carrier protein] + NAD+ <=> Long-chain trans-2-enoyl-[acyl-carrier protein] + NADH + H+ (R13261, EC 1.3.1.118). Catalysed by meromycolic acid enoyl-[acyl-carrier protein] reductase: Afer_1232.
